Lactobacillus rhamnosus strain BPL5 (Tjmoutinho/Lactobacillus): genome-scale metabolic model of Lacticaseibacillus rhamnosus
File 47715.130.xml in the GitHub repository Tjmoutinho/Lactobacillus.

The model has 1114 reactions, 1163 metabolites and 617 genes. Metabolites by compartment: cytosol 1058, extracellular 105.
The model file names no subsystems; reactions are grouped by the subsystem or pathway that their identifiers have in BiGG, VMH, KEGG or MetaCyc, so a group may be only a fragment of its pathway.

Subsystems (reactions, genes):
- Reactions with no subsystem: 296, 227
- Transport: 111, 109
- Exchange and demand reactions: 106, 0
- Purine metabolism: 52, 39
- Pyrimidine metabolism: 45, 38
- Glycolysis / Gluconeogenesis: 23, 38
- Glycine, serine and threonine metabolism: 20, 22
- Pentose phosphate pathway: 18, 26
- Pentose and glucuronate interconversions: 17, 18
- Galactose metabolism: 16, 25
- Histidine metabolism: 15, 15
- Amino sugar and nucleotide sugar metabolism: 15, 17
- Porphyrin and chlorophyll metabolism: 14, 3
- Starch and sucrose metabolism: 12, 17
- Arginine and proline metabolism: 12, 8
- Alanine, aspartate and glutamate metabolism: 12, 13
- Fatty acid biosynthesis: 12, 5
- One carbon pool by folate: 11, 7
- Pantothenate and CoA biosynthesis: 10, 6
- Glycerophospholipid metabolism: 10, 9
- Pyruvate metabolism: 10, 19
- Nicotinate and nicotinamide metabolism: 10, 9
- Terpenoid backbone biosynthesis: 9, 10
- Cysteine and methionine metabolism: 9, 12
- Fructose and mannose metabolism: 9, 17
- Lysine biosynthesis: 8, 6
- Propanoate metabolism: 8, 11
- Glyoxylate and dicarboxylate metabolism: 8, 10
- Peptidoglycan biosynthesis: 7, 5
- Thiamine metabolism: 7, 9
- Naphthalene degradation: 7, 3
- Ubiquinone and other terpenoid-quinone biosynthesis: 7, 6
- Primary bile acid biosynthesis: 6, 2
- Vitamin B6 metabolism: 6, 4
- Phenylalanine, tyrosine and tryptophan biosynthesis: 6, 7
- Fatty acid elongation: 6, 1
- Inositol phosphate metabolism: 6, 6
- Anthocyanin biosynthesis: 6, 1
- Glutathione metabolism: 5, 6
- Streptomycin biosynthesis: 5, 5
- Sphingolipid metabolism: 4, 3
- Atrazine degradation: 4, 2
- Retinol metabolism: 4, 3
- Valine, leucine and isoleucine degradation: 4, 2
- Folate biosynthesis: 4, 2
- Tryptophan metabolism: 4, 3
- Methane metabolism: 3, 8
- Phenylalanine metabolism: 3, 6
- Citrate cycle (TCA cycle): 3, 2
- Glycerolipid metabolism: 3, 5
- Taurine and hypotaurine metabolism: 3, 4
- Geraniol degradation: 3, 1
- Riboflavin metabolism: 3, 2
- Carbon fixation in photosynthetic organisms: 3, 6
- Chloroalkane and chloroalkene degradation: 3, 3
- Drug metabolism - cytochrome P450: 3, 2
- Butanoate metabolism: 3, 3
- D-Glutamine and D-glutamate metabolism: 3, 3
- Limonene and pinene degradation: 2, 1
- glycerol-3-phosphate to cytochrome bo oxidase electron transfer: 2, 1
- beta-Alanine metabolism: 2, 3
- Fatty Acid Degradation: 2, 3
- Steroid biosynthesis: 2, 1
- Arachidonic acid metabolism: 2, 1
- Ether lipid metabolism: 2, 1
- Ascorbate and aldarate metabolism: 2, 3
- Polycyclic aromatic hydrocarbon degradation: 2, 1
- Lysine degradation: 2, 1
- D-Alanine metabolism: 2, 2
- Carotenoid biosynthesis: 2, 2
- Glycosphingolipid biosynthesis - ganglio series: 2, 2
- Benzoate degradation: 2, 2
- long-chain fatty acid activation: 2, 1
- Drug metabolism - other enzymes: 2, 2
- Tyrosine metabolism: 2, 4
- superpathway of chorismate metabolism: 2, 0
- glycine betaine biosynthesis IV (from glycine): 2, 0
- S-adenosyl-L-methionine cycle I: 1, 1
- superpathway of purines degradation in plants: 1, 1
- superpathway of (Kdo)2-lipid A biosynthesis: 1, 1
- (aminomethyl)phosphonate degradation: 1, 1
- Phosphonate and phosphinate metabolism: 1, 1
- 2-deoxy-D-glucose 6-phosphate degradation: 1, 1
- pyruvate fermentation to opines: 1, 1
- fructan biosynthesis: 1, 2
- glycerol degradation I: 1, 2
- citrate lyase activation: 1, 1
- Clavulanic acid biosynthesis: 1, 1
- Aminobenzoate degradation: 1, 1
- Synthesis and degradation of ketone bodies: 1, 1
- Lipoic acid metabolism: 1, 1
- succinoglycan biosynthesis: 1, 2
- Selenocompound metabolism: 1, 2
- Flavone and flavonol biosynthesis: 1, 1
- rubber biosynthesis: 1, 1
- Nitrogen metabolism: 1, 1
- sophoraflavanone G biosynthesis: 1, 1
- glycerol degradation V: 1, 3
- heterolactic fermentation: 1, 2
- ATP biosynthesis: 1, 5
- Lipopolysaccharide biosynthesis: 1, 1
- superpathway of methylglyoxal degradation: 1, 2
- aerobic respiration I (cytochrome c): 1, 1
- dibenzothiophene desulfurization: 1, 3
- lactose degradation II: 1, 1
- Cyanoamino acid metabolism: 1, 1
- ophiobolin F biosynthesis: 1, 3
- Metabolism of xenobiotics by cytochrome P450: 1, 2
- vicianin bioactivation: 1, 3
- L-lysine biosynthesis V: 1, 1
- superpathway of cytosolic glycolysis (plants), pyruvate dehydrogenase and TCA cycle: 1, 1
- Styrene degradation: 1, 1
- C5-Branched dibasic acid metabolism: 1, 1
- sedoheptulose bisphosphate bypass: 1, 2
- pentose phosphate pathway (oxidative branch) I: 1, 1
- 2'-deoxymugineic acid phytosiderophore biosynthesis: 1, 1
- superpathway of pentose and pentitol degradation: 1, 1
- poly(ribitol phosphate) wall teichoic acid biosynthesis I (B. subtilis): 1, 0
- L-leucine degradation I: 1, 0
- L-isoleucine degradation I: 1, 0
- enterobacterial common antigen biosynthesis: 1, 0

Biomass reaction GramPositiveBiomass auto biomass: 41.2914 ATP + 0.00793966 NAD + 0.00793966 NADP + 0.00793966 CoA + 0.00793966 FAD + 0.00793966 Pyridoxal phosphate + 0.00793966 S-Adenosyl-L-methionine + 0.261005 L-Glutamate + 0.00793966 Heme + 0.00793966 Mn2+ + 0.409331 Glycine + 0.00793966 Zn2+ + 0.267561 L-Alanine + 0.0424026 GTP + 0.323695 L-Lysine + 0.148326 L-Aspartate + 0.00793966 GSH + 0.00793966 Sulfate + 0.193398 L-Arginine + 0.0261242 CTP + 0.261005 L-Glutamine + 0.216753 L-Serine + 0.00793966 TPP + 0.00793966 Cu2+ + 0.113498 L-Methionine + 0.0282247 UTP + 0.00793966 Ca2+ + 0.0544956 L-Tryptophan + 0.176189 L-Phenylalanine + 41.257 H+ + 0.11104 L-Tyrosine + 0.056954 L-Cysteine + 0.00793966 Tetrahydrofolate + 0.00793966 Cl- + 0.34746 L-Leucine + 0.0143186 dATP + 0.00793966 Putrescine + 0.0819482 L-Histidine + 0.161028 L-Proline + 0.148326 L-Asparagine + 0.00793966 Co2+ + 0.307716 L-Valine + 0.186842 L-Threonine + 0.00793966 Calomide + 0.00793966 10-Formyltetrahydrofolate + 0.00793966 K+ + 0.00793966 Riboflavin + 0.0125557 dGTP + 0.00793966 Mg + 0.00793966 Spermidine + 0.270429 L-Isoleucine + 0.00793966 5-Methyltetrahydrofolate + 0.0125557 dCTP + 0.0143186 TTP + 0.00793966 Siroheme + 0.00180606 Bactoprenyl diphosphate + 0.00793966 Fe2+ + 0.00793966 fe3 + 0.00180606 tcam + 0.00793966 ACP + 0.00793966 2-Demethylmenaquinone 8 + 0.00793966 Menaquinone 8 + 0.00858713 phosphatidylethanolamine dioctadecanoyl + 0.00858713 Phosphatidylglycerol dioctadecanoyl + 0.00793966 Ubiquinone-8 + 0.00180606 Peptidoglycan polymer (n subunits) + 0.00180606 glycerol teichoic acid (n=45), linked, unsubstituted + 0.00180606 glycerol teichoic acid (n=45), linked, D-ala substituted + 0.00180606 glycerol teichoic acid (n=45), linked, glucose substituted + 0.00858713 Diisoheptadecanoylphosphatidylethanolamine + 0.00858713 Dianteisoheptadecanoylphosphatidylethanolamine + 0.00858713 Diisoheptadecanoylphosphatidylglycerol + 0.00858713 Dianteisoheptadecanoylphosphatidylglycerol + 0.00180606 Stearoyllipoteichoic acid (n=24), linked, unsubstituted + 0.00180606 Isoheptadecanoyllipoteichoic acid (n=24), linked, unsubstituted + 0.00180606 Anteisoheptadecanoyllipoteichoic acid (n=24), linked, unsubstituted + 0.00180606 Stearoyllipoteichoic acid (n=24), linked, glucose substituted + 0.00180606 Isoheptadecanoyllipoteichoic acid (n=24), linked, glucose substituted + 0.00180606 Anteisoheptadecanoyllipoteichoic acid (n=24), linked, glucose substituted + 0.00180606 Stearoyllipoteichoic acid (n=24), linked, N-acetyl-D-glucosamine + 0.00180606 Isoheptadecanoyllipoteichoic acid (n=24), linked, N-acetyl-D-glucosamine + 0.00180606 Anteisoheptadecanoyllipoteichoic acid (n=24), linked, N-acetyl-D-glucosamine + 0.00180606 Stearoyllipoteichoic acid (n=24), linked, D-alanine substituted + 0.00180606 Isoheptadecanoyllipoteichoic acid (n=24), linked, D-alanine substituted + 0.00180606 Anteisoheptadecanoyllipoteichoic acid (n=24), linked, D-alanine substituted + 0.00858713 Stearoylcardiolipin (B. subtilis) + 0.00858713 Isoheptadecanoylcardiolipin (B. subtilis) + 0.00858713 Anteisoheptadecanoylcardiolipin (B. subtilis) + Protein biosynthesis + DNA replication + RNA transcription => 45.354 H2O + 41.257 ADP + 41.2491 Phosphate + 0.184895 PPi + 0.00793966 Dimethylbenzimidazole + 0.00793966 Cobinamide + Biomass + 0.00793966 apo-ACP + 0.00722423 Peptidoglycan polymer (n-1 subunits)